One subsystem of PR_BR_Cellulose (itsamit/BovineGut), a genome-scale metabolic model of an organism or community that the file does not name: 17 reactions and 17 genes.
The model file names no subsystems; reactions are grouped by the subsystem or pathway that their identifiers have in BiGG, VMH, KEGG or MetaCyc, so a group may be only a fragment of its pathway.

1. (S)-2-Methyl-3-oxopropanoyl-CoA:pyruvate carboxyltransferase, EC 2.1.3.1
   D-methylmalonyl-CoA + Pyruvate <-> Propionyl-CoA + Oxaloacetate  (c0br)
   Genes: fig|6666666.1104739.peg.241

2. Malonyl CoA pyruvate carboxytransferase, EC 2.1.3.1
   Pyruvate + Malonyl-CoA <-> Acetyl-CoA + Oxaloacetate  (c0br)
   Genes: fig|6666666.1104739.peg.241

3. propanoyl CoA formate C propanoyltransferase, EC 2.3.1.-, 2.3.1.54
   CoA + 2-Oxobutyrate <-> Formate + Propionyl-CoA  (c0br)
   Genes: fig|6666666.1104739.peg.449

4. propanoyl CoA phosphate propanoyltransferase, EC 2.3.1.-, 2.3.1.222, 2.3.1.8
   Phosphate + Propionyl-CoA <-> Propionyl phosphate + CoA  (c0br)
   Genes: fig|6666666.1104739.peg.158

5. ATP propanoate phosphotransferase, EC 2.7.2.1, 2.7.2.15
   Propionate + ATP <-> ADP + Propionyl phosphate  (c0br)
   Genes: fig|6666666.1104739.peg.159

6. 3 oxopropanoate NADP plus oxidoreductase CoA malonylating, EC 1.2.1.-, 1.2.1.18, 1.2.1.75
   3-Oxopropanoate + NADP + CoA <-> NADPH + H+ + Malonyl-CoA  (c0br)
   Genes: fig|6666666.1104739.peg.1038

7. Propane-1,2-diol:NAD+ oxidoreductase, EC 1.1.1.77
   1,2-Propanediol + NAD <-> L-Lactaldehyde + NADH + H+  (c0br)
   Genes: fig|6666666.1104739.peg.872 or fig|6666666.1104739.peg.872

8. (2S,3R)-3-Hydroxybutane-1,2,3-tricarboxylate hydro-lyase, EC 4.2.1.99
   Methylisocitrate <-> cis-2-Methylaconitate + H2O  (c0br)
   Genes: fig|6666666.1104739.peg.520

9. 2-Hydroxybutyrate:NAD+ oxidoreductase, EC 1.1.1.27
   2-Hydroxybutyrate + NAD <-> NADH + H+ + 2-Oxobutyrate  (c0br)
   Genes: fig|6666666.1104739.peg.590

10. (S)-2-Methyl-3-oxopropanoyl-CoA:pyruvate carboxyltransferase, EC 2.1.3.1
   D-methylmalonyl-CoA + Pyruvate <-> Propionyl-CoA + Oxaloacetate  (c0pr)
   Genes: fig|6666666.670881.peg.652

11. Malonyl CoA pyruvate carboxytransferase, EC 2.1.3.1
   Pyruvate + Malonyl-CoA <-> Acetyl-CoA + Oxaloacetate  (c0pr)
   Genes: fig|6666666.670881.peg.652

12. propanoyl CoA formate C propanoyltransferase, EC 2.3.1.-, 2.3.1.54
   2-Oxobutyrate + CoA <-> Formate + Propionyl-CoA  (c0pr)
   Genes: fig|6666666.670881.peg.1615 or fig|6666666.670881.peg.1312

13. propanoyl CoA phosphate propanoyltransferase, EC 2.3.1.-, 2.3.1.222, 2.3.1.8
   Phosphate + Propionyl-CoA <-> Propionyl phosphate + CoA  (c0pr)
   Genes: fig|6666666.670881.peg.2371

14. ATP propanoate phosphotransferase, EC 2.7.2.1, 2.7.2.15
   ATP + Propionate <-> ADP + Propionyl phosphate  (c0pr)
   Genes: fig|6666666.670881.peg.2370

15. S methylmalonyl CoA carboxy lyase propanoyl CoA forming, EC 4.1.1.41, 4.1.1.94, 7.2.4.3
   H+ + D-methylmalonyl-CoA -> CO2 + Propionyl-CoA  (c0pr)
   Genes: fig|6666666.670881.peg.1733 or fig|6666666.670881.peg.1299

16. 3 oxopropanoate NADP plus oxidoreductase CoA malonylating, EC 1.2.1.-, 1.2.1.18, 1.2.1.75
   3-Oxopropanoate + NADP + CoA <-> NADPH + H+ + Malonyl-CoA  (c0pr)
   Genes: fig|6666666.670881.peg.47

17. (2S,3R)-3-Hydroxybutane-1,2,3-tricarboxylate hydro-lyase, EC 4.2.1.99
   Methylisocitrate <-> cis-2-Methylaconitate + H2O  (c0pr)
   Genes: fig|6666666.670881.peg.820

Genes: fig|6666666.1104739.peg.241, fig|6666666.1104739.peg.449, fig|6666666.1104739.peg.1038, fig|6666666.1104739.peg.158, fig|6666666.1104739.peg.872, fig|6666666.1104739.peg.159, fig|6666666.1104739.peg.520, fig|6666666.1104739.peg.590, fig|6666666.670881.peg.652, fig|6666666.670881.peg.1733, fig|6666666.670881.peg.1299, fig|6666666.670881.peg.1615, fig|6666666.670881.peg.1312, fig|6666666.670881.peg.47, fig|6666666.670881.peg.2371, fig|6666666.670881.peg.2370, fig|6666666.670881.peg.820

Subsystem: Propanoate metabolism